Pathway: Cysteine and methionine metabolism - Saccharolobus solfataricus 98/2
KEGG pathway sol00270
Organism: Saccharolobus solfataricus 98/2 (Prokaryotes > Archaea > Thermoproteota > Saccharolobus)
Genes are placed on KEGG's reference pathway by orthology. The organism may not use every step.
Class: Metabolism > Amino acid metabolism

Methionine biosynthesis, aspartate => homoserine => methionine (module M00017, partly present):
(1) L-Aspartate => 4-Phospho-L-aspartate. ATP + L-Aspartate <=> ADP + 4-Phospho-L-aspartate (R00480, EC 2.7.2.4). Catalysed by aspartate kinase: Ssol_1862.
(2) 4-Phospho-L-aspartate => L-Aspartate 4-semialdehyde. L-Aspartate 4-semialdehyde + Orthophosphate + NADP+ <=> 4-Phospho-L-aspartate + NADPH + H+ (R02291, EC 1.2.1.11). Catalysed by aspartate-semialdehyde dehydrogenase: Ssol_1861.
(3) L-Aspartate 4-semialdehyde <=> L-Homoserine. L-Homoserine + NAD+ <=> L-Aspartate 4-semialdehyde + NADH + H+ (R01773, EC 1.1.1.3). Catalysed by homoserine dehydrogenase: Ssol_1716. Alternatively: L-Homoserine + NADP+ <=> L-Aspartate 4-semialdehyde + NADPH + H+ (R01775, EC 1.1.1.3). Catalysed by homoserine dehydrogenase: Ssol_1716.
(4) L-Homoserine <=> O-Succinyl-L-homoserine. Reaction R01777. No gene is listed for this step.
(5) O-Succinyl-L-homoserine => L-Cystathionine. O-Succinyl-L-homoserine + L-Cysteine <=> L-Cystathionine + Succinate (R03260, EC 2.5.1.48). Catalysed by cystathionine gamma-synthase: Ssol_0180.
(6) From the product of step 3: L-Homoserine => O-Phospho-L-homoserine. ATP + L-Homoserine <=> ADP + O-Phospho-L-homoserine (R01771, EC 2.7.1.39). Catalysed by homoserine kinase: Ssol_0179.
(7) O-Phospho-L-homoserine => L-Cystathionine. Reaction R13363. No gene is listed for this step.
(8) L-Cystathionine => L-Homocysteine. Reaction R01286. No gene is listed for this step.
(9) L-Homocysteine => L-Methionine. 5-Methyltetrahydropteroyltri-L-glutamate + L-Homocysteine <=> Tetrahydropteroyltri-L-glutamate + L-Methionine (R04405, EC 2.1.1.14). Catalysed by 5-methyltetrahydropteroyltriglutamate--homocysteine methyltransferase: Ssol_1384, Ssol_1385.

Methionine degradation (module M00035, partly present):
(1) L-Methionine => S-Adenosyl-L-methionine. Orthophosphate + Diphosphate + S-Adenosyl-L-methionine <=> ATP + L-Methionine + H2O (R00177, EC 2.5.1.6). Catalysed by S-adenosylmethionine synthetase: Ssol_1180.
(2) S-Adenosyl-L-methionine => S-Adenosyl-L-homocysteine. S-Adenosyl-L-methionine + DNA cytosine <=> S-Adenosyl-L-homocysteine + 5-Methylcytosine in DNA (R04858, EC 2.1.1.37). Catalysed by DNA (cytosine-5)-methyltransferase 1: Ssol_1243.
(3) S-Adenosyl-L-homocysteine => L-Homocysteine. S-Adenosyl-L-homocysteine + H2O <=> Adenosine + L-Homocysteine (R00192, EC 3.13.2.1). Catalysed by adenosylhomocysteinase: Ssol_1811.
(4) L-Serine + L-Homocysteine => L-Cystathionine. Reaction R01290. No gene is listed for this step.

Further reactions:
  S-Adenosyl-L-methionine => S-Adenosylmethioninamine. S-Adenosyl-L-methionine + H+ <=> S-Adenosylmethioninamine + CO2 (R00178, EC 4.1.1.50). Catalysed by S-adenosylmethionine decarboxylase: Ssol_1606, Ssol_1650.
  S-Adenosylmethioninamine => 5'-Methylthioadenosine. S-Adenosylmethioninamine + Putrescine <=> 5'-Methylthioadenosine + Spermidine (R01920, EC 2.5.1.16). Catalysed by spermidine synthase: Ssol_1812.
  5'-Methylthioadenosine => S-Methyl-5-thio-D-ribose 1-phosphate. 5'-Methylthioadenosine + Orthophosphate <=> Adenine + S-Methyl-5-thio-D-ribose 1-phosphate (R01402, EC 2.4.2.28). Catalysed by 5'-methylthioadenosine phosphorylase: Ssol_0155, Ssol_0520.
  S-Methyl-5-thio-D-ribose 1-phosphate <=> S-Methyl-5-thio-D-ribulose 1-phosphate (R04420, EC 5.3.1.23). Catalysed by methylthioribose-1-phosphate isomerase: Ssol_0770.
  5'-Methylthioadenosine => 5'-S-Methyl-5'-thioinosine. 5'-Methylthioadenosine + H2O <=> 5'-S-Methyl-5'-thioinosine + Ammonia (R09660, EC 3.5.4.31). Catalysed by 5-methylthioadenosine/S-adenosylhomocysteine deaminase: Ssol_1737.
  S-Inosyl-L-homocysteine => S-Adenosyl-L-homocysteine. S-Adenosyl-L-homocysteine + H2O <=> S-Inosyl-L-homocysteine + Ammonia (R00193, EC 3.5.4.28). Catalysed by 5-methylthioadenosine/S-adenosylhomocysteine deaminase: Ssol_1737.
  O-Acetyl-L-homoserine => L-Homocysteine. O-Acetyl-L-homoserine + Thiosulfate + Thioredoxin + H+ <=> L-Homocysteine + Sulfite + Thioredoxin disulfide + Acetate (R02026). Catalysed by cystathionine gamma-synthase: Ssol_0180.
  O-Acetyl-L-homoserine => L-Cystathionine. O-Acetyl-L-homoserine + L-Cysteine <=> L-Cystathionine + Acetate (R03217, EC 2.5.1.48). Catalysed by cystathionine gamma-synthase: Ssol_0180.
  O-Succinyl-L-homoserine => 2-Oxobutanoate. O-Succinyl-L-homoserine + H2O <=> 2-Oxobutanoate + Succinate + Ammonia (R00999, EC 2.5.1.48). Catalysed by cystathionine gamma-synthase: Ssol_0180.
  O-Succinyl-L-homoserine => L-Homocysteine. O-Succinyl-L-homoserine + Hydrogen sulfide <=> L-Homocysteine + Succinate (R01288, EC 2.5.1.48). Catalysed by cystathionine gamma-synthase: Ssol_0180.
  3-Sulfino-L-alanine => 3-Sulfinylpyruvate. 3-Sulfino-L-alanine + 2-Oxoglutarate <=> 3-Sulfinylpyruvate + L-Glutamate (R02619, EC 2.6.1.1). Catalysed by aspartate aminotransferase: Ssol_1877.
  Mercaptopyruvate => Pyruvate. Mercaptopyruvate + Thioredoxin <=> Hydrogen sulfide + Pyruvate + Thioredoxin disulfide (R03105, EC 2.8.1.2). Catalysed by thiosulfate/3-mercaptopyruvate sulfurtransferase: Ssol_1989, Ssol_2659.
  L-Cysteine <=> Mercaptopyruvate. L-Cysteine + 2-Oxoglutarate <=> Mercaptopyruvate + Glutamate (R00896, EC 2.6.1.1). Catalysed by aspartate aminotransferase: Ssol_1877.
  L-Cysteate <=> 3-Sulfopyruvate. L-Cysteate + 2-Oxoglutarate <=> 3-Sulfopyruvate + L-Glutamate (R02433, EC 2.6.1.1). Catalysed by aspartate aminotransferase: Ssol_1877.
  3-Phosphonooxypyruvate <=> 3-Phospho-D-glycerate. 3-Phospho-D-glycerate + NAD+ <=> 3-Phosphonooxypyruvate + NADH + H+ (R01513, EC 1.1.1.95). Catalysed by D-3-phosphoglycerate dehydrogenase / 2-oxoglutarate reductase: Ssol_1886.
  (2R)-3-Sulfolactate <=> 3-Sulfopyruvate. (2R)-3-Sulfolactate + NAD+ <=> 3-Sulfopyruvate + NADH + H+ (R07136, EC 1.1.1.37). Catalysed by malate dehydrogenase: Ssol_0394.
  (2R)-3-Sulfolactate => HSO3- + Pyruvate. (2R)-3-Sulfolactate <=> Pyruvate + HSO3- (R07633, EC 4.4.1.24). Catalysed by (2R)-sulfolactate sulfo-lyase subunit alpha: Ssol_2217; (2R)-sulfolactate sulfo-lyase subunit beta: Ssol_2216.
